Methane metabolism in Desulfomicrobium baculatum DSM 4028
Subsystem of 525897.5 (emmamglass/ProbioticsAndWomensHealth), a genome-scale metabolic model of Desulfomicrobium baculatum DSM 4028. It holds 14 reactions and 34 genes.
The model file names no subsystems; reactions are grouped by the subsystem or pathway that their identifiers have in BiGG, VMH, KEGG or MetaCyc, so a group may be only a fragment of its pathway.
Identifiers like gah:GAH_00753 are KEGG genes, often of other species, which seem to stand in for this genome's matching genes.

1. Coenzyme B:coenzyme M:methanophenazine oxidoreductase, EC 1.8.98.1
   CoM-S-S-CoB + Dihydromethanophenazine ⇌ HTP + Methanophenazine + CoM  (cytosol)
   Genes: gah:GAH_00753 or loki:Lokiarch_26320 or bcad:DBX24_03145 or barc:AOA65_2237 or dbr:Deba_2985 or msj:MSSAC_0623 or thf:MA03_06630

2. dimethylamine:5-hydroxybenzimidazolylcobamide Co-methyltransferase, EC 2.1.1.249
   (CH3)2NH + CoM ⇌ Methyl CoM + Methanamine  (cytosol)
   Genes: gpi:GPICK_11490

3. Methylamine:L-glutamate N-methyltransferase, EC 2.1.1.21
   Methanamine + L-Glutamate ⇌ N-Methyl-L-glutamate + NH3  (cytosol)
   Genes: cma:Cmaq_0063

4. rxn07849, EC 1.2.99.5
   Formylmethanofuran + H2O ⇌ Methanofuran + Formate  (cytosol)
   Genes: afu:AF_0433 or dba:Dbac_0025 or dba:Dbac_1566 or dat:HRM2_03480

5. Formate dehydrogenase (NADP+), EC 1.17.1.10, 1.2.1.43
   NADP + Formate → NADPH + CO2  (cytosol)
   Genes: barb:AOA66_1514 or dmi:Desmer_0713 or dgi:Desgi_0792 or dol:Dole_2825 or dba:Dbac_0167

6. Fructose-Bisphosphate Aldolase, Putative, EC 4.1.2.13
   Glycerone-phosphate + Glyceraldehyde3-phosphate ⇌ D-fructose-1,6-bisphosphate  (cytosol)
   Genes: dba:Dbac_3110 or dba:Dbac_2807 or dba:Dbac_0092

7. Fructose-1,6-Bisphosphatase, Putative / D-Fructose-1,6-Bisphosphate 1-Phosphohydrolase, Putative / Fbpase, Putative, EC 3.1.3.11
   D-fructose-1,6-bisphosphate + H2O ⇌ D-fructose-6-phosphate + Phosphate  (cytosol)
   Genes: dba:Dbac_1866 or dba:Dbac_1136

8. Phosphofructokinase, EC 2.7.1.11
   ATP + D-fructose-6-phosphate ⇌ ADP + H+ + D-fructose-1,6-bisphosphate  (cytosol)
   Genes: dba:Dbac_0531 or dba:Dbac_2129

9. carbon-monoxide,water:ferredoxin oxidoreductase, EC 1.2.7.4
   CO2 + 3 H+ + Reducedferredoxin ⇌ CO + H2O + Oxidizedferredoxin  (cytosol)
   Genes: tjr:TherJR_2508 or dba:Dbac_2008 or dba:Dbac_0934

10. Carbon Monoxide Dehydrogenase/Acetyl-Coa Synthase (Codh/Acs), EC 1.2.7.4, 1.2.99.2, 2.1.1.-
   5-Methyl-H4MPT + CoA + CO → Acetyl-CoA + H+ + H4MPT  (cytosol)
   Genes: mfo:Metfor_1455

11. 5,10-methylenetetrahydromethanopterin:glycine hydroxymethyltransferase, EC 2.1.2.-, 2.1.2.1
   L-Serine + H4MPT ⇌ 5,10-Methylenetetrahydromethanopterin + H2O + Glycine  (cytosol)
   Genes: dba:Dbac_0064

12. L-glutamate:coenzyme F420-0 ligase (GDP-forming), EC 6.3.2.31
   10-[(2S,3S,4R)-5-{[(1S)-1-carboxylatoethyl phosphonato]oxy}-2,3,4-trihydroxypentyl]-8-hydroxy- 2,4-dioxo-2H,3H,4H,10H-pyrimido[4,5-b]quinolin-3-ide + L-Glutamate + GTP → Coenzyme F420-1 + Phosphate + GDP + H+  (cytosol)
   Genes: smal:SMALA_3142

13. L-glutamate:coenzyme F420-1 ligase (GDP-forming), EC 6.3.2.34
   Coenzyme F420-1 + L-Glutamate + GTP → Phosphate + GDP + H+ + Coenzyme F420  (cytosol)
   Genes: smal:SMALA_3142

14. Hydrogen:Coenzyme F420 Oxidoreductase, EC 1.12.98.1
   Coenzyme F420 + H+ + H2 ⇌ Reduced coenzyme F420  (cytosol)
   Genes: mfs:MFS40622_0493 or meu:ACJ67_08100 or mfi:DSM1535_1183

Genes: gah:GAH_00753, loki:Lokiarch_26320, bcad:DBX24_03145, barc:AOA65_2237, dbr:Deba_2985, msj:MSSAC_0623, thf:MA03_06630, dba:Dbac_1866, dba:Dbac_1136, barb:AOA66_1514, dmi:Desmer_0713, dgi:Desgi_0792, dol:Dole_2825, dba:Dbac_0167, afu:AF_0433, dba:Dbac_0025, dba:Dbac_1566, dat:HRM2_03480, cma:Cmaq_0063, dba:Dbac_3110, dba:Dbac_2807, dba:Dbac_0092, tjr:TherJR_2508, dba:Dbac_2008, dba:Dbac_0934, dba:Dbac_0531, dba:Dbac_2129, mfs:MFS40622_0493, meu:ACJ67_08100, mfi:DSM1535_1183, mfo:Metfor_1455, gpi:GPICK_11490, smal:SMALA_3142, dba:Dbac_0064